One subsystem of AGORA2 Salmonella enterica subsp enterica serovar Agona str 59 F 08, a genome-scale metabolic model of Salmonella enterica subsp enterica serovar Agona str 59 F 08, version 2.01: 8 reactions and 9 genes.

1. alpha-L-fucoside fucohydrolase
   alpha-L-Fucoside + H2O ⇌ L-fucose + alcohol  (cytosol)
   Genes: WP_000024783.1

2. CMP-N-acetylneuraminate:alpha-N-acetylneuraminyl-2,3-beta-D-galactoside alpha-2,8-N-acetylneuraminyltransferase
   CMP-N-acetyl-beta-neuraminate(2-) + alpha-N-acetylneuraminosyl-(2->3)-beta-D-galactosyl-(1->4)-beta-D-glucosylceramide(1-) ⇌ CMP + GD3 + H+  (cytosol)
   Genes: WP_000348074.1 or SA59_RS08590

3. CMP-N-acetylneuraminate:alpha-N-acetylneuraminyl-2,3-beta-D-galactoside alpha-2,8-N-acetylneuraminyltransferase
   alpha-N-Acetylneuraminyl-2,3-beta-D-galactosyl-R + CMP-N-acetyl-beta-neuraminate(2-) ⇌ alpha-N-Acetylneuraminyl-2,8-alpha-N-acetylneuraminyl-2,3-beta-D- galactosyl-R + CMP + H+  (cytosol)
   Genes: SA59_RS08590 or WP_000348074.1

4. Acylneuraminyl hydrolase
   N-acetylneuraminate + GT1b ⇌ GQ1 + H2O  (cytosol)
   Genes: SA59_RS13460 or WP_000871527.1

5. Acylneuraminyl hydrolase
   N-acetylneuraminate + D-galactosyl-N-acylsphingosine + H+ ⇌ N-Acetylneuraminyl-Galactosylceramide + H2O  (cytosol)
   Genes: WP_000871527.1 or SA59_RS13460

6. beta-L-galactose-1-phosphate phosphohydrolase
   D-galactopyranose 1-phosphate + H2O ⇌ L-Galactose + phosphate  (cytosol)
   Genes: WP_000830109.1

7. Dolichyl-beta-D-mannosyl-phosphate dolichylphosphohydrolase
   Dolichyl phosphate D-mannose, human liver homolog + 10 H2O ⇌ dolichyl phosphate(2-) + 10 H+ + 10 D-Mannose  (cytosol)
   Genes: WP_000595626.1

8. UDP-alpha-D-galactose:D-galactosyl-(1->4)-beta-D-glucosyl-R 3-beta-galactosyltransferase
   D-Galactosyl-1,4-beta-D-glucosyl-R + UDP-D-galactose(2-) ⇌ D-Galactosyl-1,3-beta-D-galactosyl-1,4-beta-D-glucosyl-R + H+ + UDP  (cytosol)
   Genes: SA59_RS16940 or WP_000741214.1

Subsystem: N-glycan degradation